Lipopolysaccharide biosynthesis in Faecalibacterium cf ERR1022328
Subsystem of AGORA2 Faecalibacterium cf ERR1022328, a genome-scale metabolic model of Faecalibacterium cf ERR1022328, version 2.01. It holds 3 reactions and 4 genes.

1. Glucosyltransferase IV, reversible, EC 2.4.1.-
   phosphate + Sucrose <=> D-Fructose + D-Glucose 1-phosphate  (cytosol)
   Genes: ERR1022328.contigs.RAST.CDS.562

2. D-glycero-D-manno-heptose 1,7-bisphosphate phosphatase, EC 3.1.3.82, 3.1.3.83
   D-Glycero-D-manno-heptose 1,7-bisphosphate + H2O => D-Glycero-D-manno-heptose 1-phosphate + phosphate  (cytosol)
   Genes: ERR1022328.contigs.RAST.CDS.1415

3. dTDP-4-dehydrorhamnose reductase, reversible, EC 1.1.1.133
   dTDP-4-dehydro-6-deoxy-L-mannose(2-) + H+ + NADPH <=> dTDP-L-rhamnose + NADP+  (cytosol)
   Genes: ERR1022328.contigs.RAST.CDS.1153 or ERR1022328.contigs.RAST.CDS.2368

Genes: ERR1022328.contigs.RAST.CDS.562, ERR1022328.contigs.RAST.CDS.1415, ERR1022328.contigs.RAST.CDS.1153, ERR1022328.contigs.RAST.CDS.2368